One subsystem of pfal_PDHapi_KO (Chenmengpin/computational-biology), a genome-scale metabolic model of Plasmodium falciparum 3D7: 16 reactions and 4 genes.

- sn-Glycero-3-phosphocholine + H2O => Choline + Glycerol3-phosphate + H+ in the cytosol. Glycerophosphodiesterphosphodiesterase(Glycerophosphocholine) (EC 3.1.4.2, 3.1.4.46), encoded by GDPD [PF3D7_1406300].
- sn-Glycero-3-phosphoethanolamine + H2O => Ethanolamine + Glycerol3-phosphate + H+ in the cytosol. Glycerophosphodiesterphosphodiesterase(Glycerophosphoethanolamine) (EC 3.1.4.2, 3.1.4.46), encoded by GDPD [PF3D7_1406300].
- H2O + phosphatidylethanolamine(plasmodium,C16:0,C16:0) => H+ + Hexadecanoate(n-C16:0) + lysophosphatidylethanolamine(plasmodium,C16:0) in the cytosol. phospholipaseA2(C16:0,C16:0), encoded by PATPL1 [PF3D7_0209100] or PNPLA2 [PF3D7_1358000] or PNPLA4 [PF3D7_0218600].
- H2O + phosphatidylethanolamine(plasmodium,C16:0,C18:1) => H+ + lysophosphatidylethanolamine(plasmodium,C16:0) + octadecenoate(n-C18:1) in the cytosol. phospholipaseA2(C16:0,C18:1), encoded by PATPL1 [PF3D7_0209100] or PNPLA2 [PF3D7_1358000] or PNPLA4 [PF3D7_0218600].
- H2O + phosphatidylethanolamine(plasmodium,C16:0,C18:2) => H+ + linoleicacid(allcisC18:2)n-6 + lysophosphatidylethanolamine(plasmodium,C16:0) in the cytosol. phospholipaseA2(C16:0,C18:2), encoded by PATPL1 [PF3D7_0209100] or PNPLA2 [PF3D7_1358000] or PNPLA4 [PF3D7_0218600].
- H2O + phosphatidylethanolamine(plasmodium,C18:1,C18:1) => H+ + lysophosphatidylethanolamine(plasmodium,C18:1) + octadecenoate(n-C18:1) in the cytosol. phospholipaseA2(C18:1,C18:1), encoded by PATPL1 [PF3D7_0209100] or PNPLA2 [PF3D7_1358000] or PNPLA4 [PF3D7_0218600].
- H2O + phosphatidylethanolamine(plasmodium,C18:1,C18:2) => H+ + linoleicacid(allcisC18:2)n-6 + lysophosphatidylethanolamine(plasmodium,C18:1) in the cytosol. phospholipaseA2(C18:1,C18:2), encoded by PATPL1 [PF3D7_0209100] or PNPLA2 [PF3D7_1358000] or PNPLA4 [PF3D7_0218600].
- H2O + phosphatidylethanolamine(plasmodium,C18:2,C18:2) => H+ + linoleicacid(allcisC18:2)n-6 + lysophosphatidylethanolamine(plasmodium,C18:2) in the cytosol. phospholipaseA2(C18:2,C18:2), encoded by PATPL1 [PF3D7_0209100] or PNPLA2 [PF3D7_1358000] or PNPLA4 [PF3D7_0218600].
- H2O + phosphatidylcholine(plasmodium,C16:0,C16:0) => H+ + Hexadecanoate(n-C16:0) + lysophosphatidylcholine(plasmodium,C16:0) in the cytosol. phospholipaseA2(C16:0,C16:0), encoded by PATPL1 [PF3D7_0209100] or PNPLA2 [PF3D7_1358000] or PNPLA4 [PF3D7_0218600].
- H2O + phosphatidylcholine(plasmodium,C16:0,C18:1) => H+ + lysophosphatidylcholine(plasmodium,C16:0) + octadecenoate(n-C18:1) in the cytosol. phospholipaseA2(C16:0,C18:1), encoded by PATPL1 [PF3D7_0209100] or PNPLA2 [PF3D7_1358000] or PNPLA4 [PF3D7_0218600].
- H2O + phosphatidylcholine(plasmodium,C16:0,C18:2) => H+ + linoleicacid(allcisC18:2)n-6 + lysophosphatidylcholine(plasmodium,C16:0) in the cytosol. phospholipaseA2(C16:0,C18:2), encoded by PATPL1 [PF3D7_0209100] or PNPLA2 [PF3D7_1358000] or PNPLA4 [PF3D7_0218600].
- H2O + phosphatidylcholine(plasmodium,C18:1,C18:1) => H+ + lysophosphatidylcholine(plasmodium,C18:1) + octadecenoate(n-C18:1) in the cytosol. phospholipaseA2(C18:1,C18:1), encoded by PATPL1 [PF3D7_0209100] or PNPLA2 [PF3D7_1358000] or PNPLA4 [PF3D7_0218600].
- H2O + phosphatidylcholine(plasmodium,C18:1,C18:2) => H+ + linoleicacid(allcisC18:2)n-6 + lysophosphatidylcholine(plasmodium,C18:1) in the cytosol. phospholipaseA2(C18:1,C18:2), encoded by PATPL1 [PF3D7_0209100] or PNPLA2 [PF3D7_1358000] or PNPLA4 [PF3D7_0218600].
- H2O + phosphatidylcholine(plasmodium,C18:2,C18:2) => H+ + linoleicacid(allcisC18:2)n-6 + lysophosphatidylcholine(plasmodium,C18:2) in the cytosol. phospholipaseA2(C18:2,C18:2), encoded by PATPL1 [PF3D7_0209100] or PNPLA2 [PF3D7_1358000] or PNPLA4 [PF3D7_0218600].
- phosphatidylethanolamine(plasmodium,C20:4,C20:4) + H2O => arachidonicacid + H+ + lysophosphatidylethanolamine(plasmodium,C20:4) in the cytosol. phospholipaseA2(C20:4,C20:4), encoded by PATPL1 [PF3D7_0209100] or PNPLA2 [PF3D7_1358000] or PNPLA4 [PF3D7_0218600].
- Glycerophosphoglycerol + H2O => Glycerol + Glycerol3-phosphate + H+ in the cytosol. glycerophosphodiesterphosphodiesterase(Glycerophosphoglycerol) (EC 3.1.4.46), encoded by GDPD [PF3D7_1406300].

Genes: GDPD, PATPL1, PNPLA2, PNPLA4

Subsystem: Phospholipid Metabolism;Phosphatidylcholine metabolism;Phosphatidylethanolamine and phosphatidylserine metabolism;Utilization of phospholipids